Pentose and glucuronate interconversions in an organism or community that the file does not name
Subsystem of zebraGEM2_model (sysbiolux/IDARE-QuickStart), a genome-scale metabolic model of an organism or community that the file does not name. It holds 7 reactions and 12 genes.
The model file names no subsystems; reactions are grouped by the subsystem or pathway that their identifiers have in BiGG, VMH, KEGG or MetaCyc, so a group may be only a fragment of its pathway.

1. L-Arabitol:NADP+ 1-oxidoreductase [cytosol] (ABTOXy)
   L Arabinitol C5H12O5 + Nicotinamide adenine dinucleotide phosphate <-> L-Arabinose + proton + Nicotinamide adenine dinucleotide phosphate - reduced  (cytoplasm)
   Genes: si:dkey-180p18.9

2. Xylitol:NADP+ 4-oxidoreductase (L-xylulose-forming) [cytosol] (XYLUR), EC 1.1.1.10
   Nicotinamide adenine dinucleotide phosphate + Xylitol C5H12O5 <-> proton + Nicotinamide adenine dinucleotide phosphate - reduced + L-Xylulose  (cytoplasm)
   Genes: dcxr

3. Dehydro-L-gulonate decarboxylase (DGULND), EC 4.1.1.34
   3-Dehydro-L-gulonate + proton <-> CO2 + L-Xylulose  (cytoplasm)

4. Propane-1,2-diol:NAD+ 1-oxidoreductase [cytosol] (LCARRy)
   1,2-Propanediol + Nicotinamide adenine dinucleotide phosphate <-> proton + L-Lactaldehyde + Nicotinamide adenine dinucleotide phosphate - reduced  (cytoplasm)
   Genes: si:dkey-180p18.9

5. UDP-glucuronate glucuronohydrolase [cytosol] (UDPGNP), EC 2.4.1.17, 3.2.1
   H2O + UDP-D-glucuronate -> D-Glucuronate + UDP  (cytoplasm)
   Genes: ugt1ab or ugt2a2 or ugt5g1 or ugt1a1 or zgc:172315 or ugt2b3 or ugt2a1

6. gulonate dehydrogenase (GULND), EC 1.1.1.19, 1.1.1.2
   Nicotinamide adenine dinucleotide phosphate - reduced + D-Glucuronate + proton <-> Nicotinamide adenine dinucleotide phosphate + L-Gulonate  (cytoplasm)
   Genes: akr1a1b or akr1a1a

7. L-Gulonate:NAD+ 3-oxidoreductase [cytosol] (GULN3D), EC 1.1.1.45
   L-Gulonate + Nicotinamide adenine dinucleotide <-> 3-Dehydro-L-gulonate + proton + Nicotinamide adenine dinucleotide - reduced  (cytoplasm)
   Genes: cryl1